One subsystem of Rectum.out.p_ctg.gfa.seq.fa.len.circular.fa.047 (ParkinsonLab/ChickenGIT_modeling), a genome-scale metabolic model of an organism or community that the file does not name: 18 reactions and 2 genes.

1. ATP:acetate phosphotransferase, EC 2.7.2.1
   ATP + Acetate <-> ADP + Acetylphosphate  (cytosol)
   Genes: Rectum_out_p_ctg_gfa_seq_fa_len_circular_1093620_1092454

2. Ethanol:NAD+ oxidoreductase, EC 1.1.1.1
   NAD + Ethanol <-> H+ + NADH + Acetaldehyde  (cytosol)
   Genes: Rectum_out_p_ctg_gfa_seq_fa_len_circular_1580311_1581453

3. Glycerol:NAD+ oxidoreductase, EC 1.1.1.1
   NAD + Glycerol <-> H+ + NADH + D-Glyceraldehyde  (cytosol)
   Genes: Rectum_out_p_ctg_gfa_seq_fa_len_circular_1580311_1581453

4. Retinol:NAD+ oxidoreductase, EC 1.1.1.1
   NAD + Retinol <-> H+ + NADH + Retinal  (cytosol)
   Genes: Rectum_out_p_ctg_gfa_seq_fa_len_circular_1580311_1581453

5. Propane-1,3-diol:NAD+ 1-oxidoreductase, EC 1.1.1.1
   H+ + NADH + Propanal <-> NAD + Optal  (cytosol)
   Genes: Rectum_out_p_ctg_gfa_seq_fa_len_circular_1580311_1581453

6. Phenylethylalcohol:NAD+ oxidoreductase, EC 1.1.1.1
   NAD + 2-phenylethanol <-> H+ + NADH + alpha-Tolualdehyde  (cytosol)
   Genes: Rectum_out_p_ctg_gfa_seq_fa_len_circular_1580311_1581453

7. 4-Hydroxyphenylethanol:NAD+ oxidoreductase, EC 1.1.1.1
   NAD + Tyrosol <-> H+ + NADH + 4-Hydroxyphenylacetaldehyde  (cytosol)
   Genes: Rectum_out_p_ctg_gfa_seq_fa_len_circular_1580311_1581453

8. rxn03282, EC 1.1.1.1
   NAD + 5beta-Cholestane-3alpha,7alpha,26-triol <-> H+ + NADH + 3alpha,7alpha-Dihydroxy-5beta-cholestan-26-al  (cytosol)
   Genes: Rectum_out_p_ctg_gfa_seq_fa_len_circular_1580311_1581453

9. 3,4-Dihydroxyphenylethyleneglycol:NAD+ oxidoreductase, EC 1.1.1.1
   NAD + 3,4-Dihydroxyphenylethyleneglycol <-> H+ + NADH + 3,4-Dihydroxymandelaldehyde  (cytosol)
   Genes: Rectum_out_p_ctg_gfa_seq_fa_len_circular_1580311_1581453

10. 3-Methylbutanol:NAD(P) oxidoreductase, EC 1.1.1.1
   NAD + Isoamyl alcohol <-> H+ + NADH + 3-Methylbutanal  (cytosol)
   Genes: Rectum_out_p_ctg_gfa_seq_fa_len_circular_1580311_1581453

11. 1-hydroxymethylnaphthalene:NAD+ oxidoreductase, EC 1.1.1.1
   NAD + 1-Naphthalenemethanol <-> H+ + NADH + 1-Naphthaldehyde  (cytosol)
   Genes: Rectum_out_p_ctg_gfa_seq_fa_len_circular_1580311_1581453

12. (2-naphthyl)methanol:NAD+ oxidoreductase, EC 1.1.1.1
   NAD + (2-Naphthyl)methanol <-> H+ + NADH + 2-Naphthaldehyde  (cytosol)
   Genes: Rectum_out_p_ctg_gfa_seq_fa_len_circular_1580311_1581453

13. Trichloroethanol:NAD+ oxidoreductase, EC 1.1.1.1
   H+ + NADH + Chloral hydrate -> H2O + NAD + Trichloroethanol  (cytosol)
   Genes: Rectum_out_p_ctg_gfa_seq_fa_len_circular_1580311_1581453

14. alcophosphamide:NAD+ oxidoreductase, EC 1.1.1.1
   H+ + NADH + Aldophosphamide <-> NAD + Alcophosphamide  (cytosol)
   Genes: Rectum_out_p_ctg_gfa_seq_fa_len_circular_1580311_1581453

15. 2-phenyl-1,3-propanediol monocarbamate:NAD+ oxidoreductase, EC 1.1.1.1
   NAD + 2-Phenyl-1,3-propanediol monocarbamate <-> H+ + NADH + 3-Carbamoyl-2-phenylpropionaldehyde  (cytosol)
   Genes: Rectum_out_p_ctg_gfa_seq_fa_len_circular_1580311_1581453

16. 4-hydroxy-5-phenyltetrahydro-1,3-oxazin-2-one:NAD+ oxidoreductase, EC 1.1.1.1
   NAD + 4-Hydroxy-5-phenyltetrahydro-1,3-oxazin-2-one <-> H+ + NADH + 5-Phenyl-1,3-oxazinane-2,4-dione  (cytosol)
   Genes: Rectum_out_p_ctg_gfa_seq_fa_len_circular_1580311_1581453

17. trans-3-Chloro-2-propene-1-ol:NAD+ oxidoreductase, EC 1.1.1.1
   NAD + trans-3-Chloro-2-propene-1-ol <-> H+ + NADH + 3-Chloroallyl aldehyde  (cytosol)
   Genes: Rectum_out_p_ctg_gfa_seq_fa_len_circular_1580311_1581453

18. cis-3-Chloro-2-propene-1-ol:NAD+ oxidoreductase, EC 1.1.1.1
   NAD + cis-3-Chloro-2-propene-1-ol <-> H+ + NADH + cis-3-Chloroallyl aldehyde  (cytosol)
   Genes: Rectum_out_p_ctg_gfa_seq_fa_len_circular_1580311_1581453

Subsystem: acetylene degradation